Cardiolipin Biosynthesis CL(15:0/i-18:0/19:0/22:0) (SMP0223344)

Organism: Homo sapiens
Category: Metabolic

Summary:
Cardiolipin (CL) is an important component of the inner mitochondrial membrane where it constitutes about 20% of the total lipid composition. It is essential for the optimal function of numerous enzymes that are involved in mitochondrial energy metabolism (Wikipedia). Cardiolipin biosynthesis occurs mainly in the mitochondria, but there also exists an alternative synthesis route for CDP-diacylglycerol that takes place in the endoplasmic reticulum. This second route may supplement this pathway. All membrane-localized enzymes are coloured dark green in the image. First, dihydroxyacetone phosphate (or glycerone phosphate) from glycolysis is used by the cytosolic enzyme glycerol-3-phosphate dehydrogenase [NAD(+)] to synthesize sn-glycerol 3-phosphate. Second, the mitochondrial outer membrane enzyme glycerol-3-phosphate acyltransferase esterifies an acyl-group to the sn-1 position of sn-glycerol 3-phosphate to form 1-acyl-sn-glycerol 3-phosphate (lysophosphatidic acid or LPA). Third, the enzyme 1-acyl-sn-glycerol-3-phosphate acyltransferase converts LPA into phosphatidic acid (PA or 1,2-diacyl-sn-glycerol 3-phosphate) by esterifying an acyl-group to the sn-2 position of the glycerol backbone. PA is then transferred to the inner mitochondrial membrane to continue cardiolipin synthesis. Fourth, magnesium-dependent phosphatidate cytidylyltransferase catalyzes the conversion of PA into CDP-diacylglycerol. Fifth, CDP-diacylglycerol--glycerol-3-phosphate 3-phosphatidyltransferase synthesizes phosphatidylglycerophosphate (PGP). Sixth, phosphatidylglycerophosphatase and protein-tyrosine phosphatase dephosphorylates PGP to form phosphatidylglycerol (PG). Last, cardiolipin synthase catalyzes the synthesis of cardiolipin by transferring a phosphatidyl group from a second CDP-diacylglycerol to PG. It requires a divalent metal cation cofactor.

Proteins:
Glycerol-3-phosphate dehydrogenase [NAD(+)], cytoplasmic (GPD1, P21695); 1-Acyl-sn-glycerol-3-phosphate acyltransferase epsilon (AGPAT5, Q9NUQ2); Phosphatidate cytidylyltransferase 2 (CDS2, O95674); CDP-diacylglycerol--glycerol-3-phosphate 3-phosphatidyltransferase, mitochondrial (PGS1, Q32NB8); Phosphatidylglycerophosphatase and protein-tyrosine phosphatase 1 (PTPMT1, Q8WUK0); Cardiolipin synthase (CRLS1, Q9UJA2); Glycerol-3-phosphate acyltransferase

Genes in the diagram:
GPAM

Metabolites:
CDP-DG(15:0/15:0); Coenzyme A; Cytidine monophosphate; Cytidine triphosphate; Dihydroxyacetone phosphate; Glycerol 3-phosphate; Hydrogen Ion; LysoPA(15:0/0:0); NAD; NADH; Oleoyl-CoA; PA(15:0/15:0); PG(16:0/16:0); PGP(15:0/15:0); Phosphate; Pyrophosphate; Tetradecanoyl-CoA ; Water

Reactions among these elements:
1. Dihydroxyacetone phosphate + NADH => Glycerol 3-phosphate + NAD; catalysed by Glycerol-3-phosphate dehydrogenase [NAD(+)], cytoplasmic (GPD1)
2. CDP-DG(15:0/15:0) + Glycerol 3-phosphate => PGP(15:0/15:0) + Cytidine monophosphate; catalysed by CDP-diacylglycerol--glycerol-3-phosphate 3-phosphatidyltransferase, mitochondrial

References:
PMID 16678169, PMID 21173190, PMID 22409430, PMID 16460752, PMID 24549054, PMID 7772607, PMID 14702039, PMID 17974005